Dickeya_0 (cgj-tang/MAMBO_MCMC_run), a genome-scale metabolic model of Dickeya parazeae Ech586: subsystems with one or two reactions
The model file names no subsystems; reactions are grouped by the subsystem or pathway that their identifiers have in BiGG, VMH, KEGG or MetaCyc, so a group may be only a fragment of its pathway.

methylglyoxal degradation VI
1. Propane 1 2 diol NAD oxidoreductase (rxn02209_c0), EC 1.1.1.77
   NAD + (R)-1,2-Propanediol <-> NADH + H+ + D-Lactaldehyde  (cytosol_0)
   Genes: fig|590409.4.peg.649

Biosynthesis of siderophore group nonribosomal peptides
1. Isochorismate pyruvate-hydrolase (rxn02177_c0), EC 3.3.2.1
   H2O + Isochorismate -> Pyruvate + 2,3-Dihydroxy-2,3-dihydrobenzoate  (cytosol_0)
   Genes: (fig|590409.4.peg.2834) or (fig|590409.4.peg.2993)
2. 2,3-dihydro-2,3-dihydroxybenzoate:NAD+ oxidoreductase (rxn01094_c0), EC 1.3.1.28
   NAD + 2,3-Dihydroxy-2,3-dihydrobenzoate -> NADH + H+ + 2,3-Dihydroxybenzoate  (cytosol_0)
   Genes: fig|590409.4.peg.2835

Flavone and flavonol biosynthesis
1. UDP apiose apigenin 7 O beta D glucoside 2 O beta D apiofuranosyltransferase (rxn03120_c0), EC 2.4.2.25
   UDP-apiose + Cosmetin <-> UDP + Apiin  (cytosol_0)
   Genes: fig|590409.4.peg.1025
2. S Adenosyl L methionine 5 7 4 trihydroxyflavone 4 O methyltransferase (rxn02548_c0), EC 2.1.1.75
   S-Adenosyl-L-methionine + Apigenin <-> S-Adenosyl-homocysteine + H+ + Acacetin  (cytosol_0)
   Genes: (fig|590409.4.peg.1675) or (fig|590409.4.peg.1351)

S-adenosyl-L-methionine cycle I
1. S ribosylhomocysteine lyase (rxn05958_c0), EC 4.4.1.21
   S-Ribosylhomocysteine -> Homocysteine + 4-5-dihydroxy-2-3-pentanedione  (cytosol_0)
   Genes: fig|590409.4.peg.3189

superpathway of purines degradation in plants
1. Guanosine aminohydrolase (rxn01547_c0), EC 3.5.4.15
   H2O + H+ + Guanosine <-> NH3 + Xanthosine  (cytosol_0)
   Genes: fig|590409.4.peg.2291

homospermidine biosynthesis
1. Spermidine putrescine 4 aminobutyltransferase propane 1 3 diamine forming (rxn01405_c0), EC 2.5.1.44, 2.5.1.45
   Putrescine + Spermidine <-> 1,3-Propanediamine + Homospermidine  (cytosol_0)
   Genes: fig|590409.4.peg.3974

glycerol-3-phosphate to cytochrome bo oxidase electron transfer
1. sn glycerol 3 phosphate ubiquinone 8 oxidoreductase (rxn08556_c0), EC 1.1.5.3, 1.1.99.5
   Glycerol-3-phosphate + Ubiquinone-8 -> Glycerone-phosphate + Ubiquinol-8  (cytosol_0)
   Genes: (fig|590409.4.peg.3875) or ((fig|590409.4.peg.3893) and (fig|590409.4.peg.3894))
2. anaerobic glycerol 3 phosphate dehydrogenase (rxn08558_c0), EC 1.1.5.3, 1.1.99.5
   Glycerol-3-phosphate + 2-Demethylmenaquinone 8 -> Glycerone-phosphate + 2-Demethylmenaquinol 8  (cytosol_0)
   Genes: (fig|590409.4.peg.3875) or ((fig|590409.4.peg.3893) and (fig|590409.4.peg.3894))

superpathway of (Kdo)2-lipid A biosynthesis
1. D arabinose 5 phosphate aldose ketose isomerase (rxn01117_c0), EC 5.3.1.13
   D-Arabinose5-phosphate <-> D-Ribulose5-phosphate  (cytosol_0)
   Genes: fig|590409.4.peg.1973

(aminomethyl)phosphonate degradation
1. diphosphate phosphohydrolase (rxn00001_c0), EC 3.6.1.1
   H2O + PPi -> 2 Phosphate + H+  (cytosol_0)
   Genes: fig|590409.4.peg.3377

Lipid A-core biosynthesis (E. coli K-12)
1. heptosyltransferase I (LPS core synthesis) (rxn08710_c0), EC 2.4.-.-
   3 H+ + kdo2-lipid a + ADP-L-glycero-D-manno-heptose <-> ADP + heptosyl-kdo2-lipidA  (cytosol_0)
   Genes: fig|590409.4.peg.165
2. heptosyltransferase II (LPS core synthesis) (rxn08711_c0), EC 2.-.-.-
   ADP-L-glycero-D-manno-heptose + heptosyl-kdo2-lipidA <-> ADP + heptosyl-heptosyl-kdo2-lipidA  (cytosol_0)
   Genes: fig|590409.4.peg.166

Tropane, piperidine and pyridine alkaloid biosynthesis
1. Putrescine:putrescine 4-aminobutyltransferase (ammonia-forming) (rxn00015_c0), EC 2.5.1.44
   2 Putrescine <-> NH3 + Homospermidine  (cytosol_0)
   Genes: fig|590409.4.peg.3974

Phosphonate and phosphinate metabolism
1. CTP:ethanolamine-phosphate cytidylyltransferase (rxn02961_c0), EC 2.7.7.14
   CTP + Ciliatine <-> PPi + H+ + CMPciliatine  (cytosol_0)
   Genes: fig|590409.4.peg.1166

anaerobic aromatic compound degradation (Thauera aromatica)
1. rxn03872 (rxn03872_c0), EC 3.1.2.-, 3.7.1.21
   H2O + 6-Oxo-2-hydroxycyclohexane-1-carboxyl-CoA <-> H+ + 3-Hydroxypimelyl-CoA  (cytosol_0)
   Genes: fig|590409.4.peg.2368

iron reduction and absorption
1. Fe2 NAD oxidoreductase (rxn00068_c0), EC 1.16.1.7
   NAD + H+ + 2 Fe2+ <-> NADH + 2 fe3  (cytosol_0)
   Genes: (fig|590409.4.peg.1295) or (fig|590409.4.peg.2448)

2-deoxy-D-glucose 6-phosphate degradation
1. 2-deoxy-D-gluconate 3-dehydrogenase (rxn02842_c0), EC 1.1.1.125
   NAD + 2-Deoxy-D-gluconate <-> NADH + H+ + 3-Dehydro-2-deoxy-D-gluconate  (cytosol_0)
   Genes: (fig|590409.4.peg.449) or (fig|590409.4.peg.1972)

spermine and spermidine degradation I
1. Spermidine acetyltransferase (rxn09264_c0), EC 2.3.1.57
   Acetyl-CoA + Spermidine -> CoA + H+ + N1-Acetylspermidine  (cytosol_0)
   Genes: fig|590409.4.peg.1123

pyruvate fermentation to opines
1. N D 1 carboxyethyl beta alanine NAD oxidoreductase beta alanine forming (rxn00655_c0), EC 1.5.1.26
   H2O + NAD + beta-Alanopine <-> NADH + Pyruvate + H+ + beta-Alanine  (cytosol_0)
   Genes: fig|590409.4.peg.3606

Carbon fixation pathways in prokaryotes
1. 3S citryl CoA oxaloacetate lyase acetyl CoA forming (rxn00259_c0), EC 4.1.3.34
   (3S)-Citryl-CoA <-> Acetyl-CoA + Oxaloacetate + H+  (cytosol_0)
   Genes: fig|590409.4.peg.1593
2. Succinate:(acceptor) oxidoreductase (rxn00288_c0), EC 1.3.99.1
   Fumarate + FADH2 -> FAD + Succinate + H+  (cytosol_0)
   Genes: (fig|590409.4.peg.1211) or (fig|590409.4.peg.1212) or (((fig|590409.4.peg.3710) or (fig|590409.4.peg.1214)) and ((fig|590409.4.peg.1213) or (fig|590409.4.peg.3709)) and unknown gene) or (fig|590409.4.peg.3712) or ((fig|590409.4.peg.587) or (fig|590409.4.peg.858) or (fig|590409.4.peg.857)) or (fig|590409.4.peg.3711)

fructan biosynthesis
1. sucrose sucrose 1 beta D fructosyltransferase (rxn00012_c0), EC 2.4.1.99
   2 Sucrose <-> D-Glucose + 1F-beta-D-Fructosylsucrose  (cytosol_0)
   Genes: fig|590409.4.peg.1638

glycerol degradation I
1. glycerol transport in/out via diffusion reversible (rxn05581_c0)
   Glycerol [cytosol_0] <-> Glycerol [extracellular_0]
   Genes: fig|590409.4.peg.3988

citrate lyase activation
1. ATP 3 dephospho CoA 5 triphosphoribosyltransferase (rxn09320_c0), EC 2.4.2.52, 2.7.8.25
   ATP + Dephospho-CoA <-> Adenine + 2'-(5''-triphosphoribosyl)-3'-dephospho-CoA  (cytosol_0)
   Genes: fig|590409.4.peg.1135

catechol degradation to beta-ketoadipate
1. 2,5-Dihydro-5-oxofuran-2-acetate lyase (decyclizing) (rxn02782_c0), EC 5.5.1.1
   Muconolactone <-> H+ + cis,cis-Muconate  (cytosol_0)
   Genes: fig|590409.4.peg.1327

superpathway of phospholipid biosynthesis I (bacteria)
1. acyl CoA sn glycerol 3 phosphate 1 O acyltransferase (rxn10204_c0), EC 2.3.1.15
   Glycerol-3-phosphate + strcoa -> CoA + 1-octadecanoyl-sn-glycerol 3-phosphate  (cytosol_0)
   Genes: fig|590409.4.peg.553

Clavulanic acid biosynthesis
1. rxn03762 (rxn03762_c0), EC 2.5.1.66
   L-Arginine + Glyceraldehyde3-phosphate <-> Phosphate + H+ + L-N2-(2-Carboxyethyl)arginine  (cytosol_0)
   Genes: fig|590409.4.peg.303

Arachidonic acid metabolism
1. Glutathione: 15-HPETE oxidoreductase (rxn04841_c0), EC 1.11.1.9
   2 GSH + 15(S)-HPETE <-> H2O + Oxidized glutathione + 15(S)-HETE  (cytosol_0)
   Genes: fig|590409.4.peg.1623
2. Glutathione: 5-HPETE oxidoreductase (rxn04840_c0), EC 1.11.1.9
   2 GSH + 5(S)-HPETE <-> H2O + Oxidized glutathione + 5-HETE  (cytosol_0)
   Genes: fig|590409.4.peg.1623

Ether lipid metabolism
1. rxn07261 (rxn07261_c0), EC 2.7.8.1
   CMP + 2 H+ + Plasmenylethanolamine <-> CDPethanolamine + 1-Alkenyl-2-acylglycerol  (cytosol_0)
   Genes: fig|590409.4.peg.3566
2. CDPethanolamine 1 alkyl 2 acylglycerol ethanolaminephosphotransferase (rxn07100_c0), EC 2.7.8.1
   CDPethanolamine + 1-Alkyl-2-acylglycerol <-> CMP + 2 H+ + 1-Alkyl-2-acylglycerophosphoethanolamine  (cytosol_0)
   Genes: fig|590409.4.peg.3566

Lipoic acid metabolism
1. ATP:lipoate adenylyltransferase (rxn07584_c0), EC 2.7.7.63
   ATP + Lipoate <-> PPi + Lipoyl-AMP  (cytosol_0)
   Genes: (fig|590409.4.peg.497) or (fig|590409.4.peg.1626)

Indole alkaloid biosynthesis
1. S Adenosyl L methionine 16 methoxy 2 3 dihydro 3 hydroxytabersonine N methyltransferase (rxn02819_c0), EC 2.1.1.99
   S-Adenosyl-L-methionine + 16-Methoxy-2,3-dihydro-3-hydroxytabersonine <-> S-Adenosyl-homocysteine + H+ + Deacetoxyvindoline  (cytosol_0)
   Genes: fig|590409.4.peg.3153

D-Arginine and D-ornithine metabolism
1. ornithine racemase (rxn00472_c0), EC 5.1.1.10, 5.1.1.12, 5.1.1.9
   Ornithine <-> D-Ornithine  (cytosol_0)
   Genes: (fig|590409.4.peg.203) or (fig|590409.4.peg.2814)
2. arginine racemase (rxn00406_c0), EC 5.1.1.9
   L-Arginine <-> D-Arginine  (cytosol_0)
   Genes: (fig|590409.4.peg.203) or (fig|590409.4.peg.2814)

superoxide radicals degradation
1. Superoxide:superoxide oxidoreductase (rxn00206_c0), EC 1.15.1.1
   2 H+ + 2 O2- -> O2 + H2O2  (cytosol_0)
   Genes: (fig|590409.4.peg.67) or (fig|590409.4.peg.2043)

TCA cycle VII (acetate-producers)
1. FAD dependent malate dehydrogenase (rxn08900_c0), EC 1.1.5.4, 1.1.99.16
   L-Malate + Ubiquinone-8 -> Oxaloacetate + Ubiquinol-8  (cytosol_0)
   Genes: fig|590409.4.peg.2818

rubber biosynthesis
1. Farnesyl diphosphate Isopentenyl diphosphate farnesyl cistransferase (rxn03843_c0), EC 2.5.1.-
   Isopentenyldiphosphate + Farnesyldiphosphate -> PPi + H+ + trans,trans,cis-Geranylgeranyl diphosphate  (cytosol_0)
   Genes: fig|590409.4.peg.959

Dioxin degradation
1. Biphenyl-2,3-diol:oxygen 1,2-oxidoreductase (decyclizing) (rxn02478_c0), EC 1.13.11.39
   O2 + 3-Phenylcatechol <-> H+ + 2,6-Dioxo-6-phenylhexa-3-enoate  (cytosol_0)
   Genes: fig|590409.4.peg.3522
2. 2 3 Dihydroxy 4 chlorobiphenyl oxygen 1 2 oxidoreductase decyclizing (rxn03559_c0), EC 1.13.11.39
   O2 + 2,3-Dihydroxy-4'-chlorobiphenyl <-> H+ + 2-Hydroxy-6-oxo-6-(4'-chlorophenyl)-hexa-2,4-dienoate  (cytosol_0)
   Genes: fig|590409.4.peg.3522

sophoraflavanone G biosynthesis
1. dimethylallyl-diphosphate:leachianone-G 2''-dimethylallyltransferase (rxn14090_c0), EC 2.5.1.71
   DMAPP + Leachianone G <-> PPi + H+ + Sophoraflavanone G  (cytosol_0)
   Genes: fig|590409.4.peg.3675
2. dimethylallyl-diphosphate:naringenin 8-dimethylallyltransferase (rxn14264_c0), EC 2.5.1.70
   DMAPP + Naringenin <-> PPi + H+ + Flavaprenin  (cytosol_0)
   Genes: fig|590409.4.peg.3984

Polyketide sugar unit biosynthesis
1. dTDP-4-oxo-2,6-dideoxy-D-glucose 3,5-epimerase (rxn14112_c0), EC 5.1.3.-
   dTDP-4-oxo-2,6-dideoxy-D-glucose <-> dTDP-4-oxo-2,6-dideoxy-L-mannose  (cytosol_0)
   Genes: fig|590409.4.peg.1280
2. dTDP-4-amino-4,6-dideoxy-D-glucose ammonia-lyase(dTDP-3-oxo-4,6-dideoxy-D-glucose-forming) (rxn14293_c0), EC 4.3.1.-
   dTDP-4-amino-4,6-dideoxy-D-glucose <-> NH3 + dTDP-3-oxo-4,6-dideoxy-D-glucose  (cytosol_0)
   Genes: fig|590409.4.peg.2526

formaldehyde oxidation II (glutathione-dependent)
1. S-(hydroxymethyl)glutathione:NADP+ oxidoreductase (rxn04938_c0), EC 1.1.1.284
   NADP + S-(Hydroxymethyl)glutathione <-> NADPH + H+ + S-Formylglutathione  (cytosol_0)
   Genes: fig|590409.4.peg.2367

heterolactic fermentation
1. rxn11040 (rxn11040_c0), EC 1.1.1.343, 1.1.1.44
   NAD + 6-Phospho-D-gluconate <-> NADH + CO2 + D-Ribulose5-phosphate  (cytosol_0)
   Genes: fig|590409.4.peg.1283

superpathway of phospholipid biosynthesis II (plants)
1. CTP:N-methylethanolamine-phosphate cytidylyltransferase (rxn02421_c0), EC 2.7.7.57
   CTP + N-Methylethanolamine phosphate <-> PPi + CDP-N-methylethanolamine  (cytosol_0)
   Genes: fig|590409.4.peg.3330

ATP biosynthesis
1. F1 ATPase (rxn10042_c0), EC 3.6.3.14, 7.1.2.2
   ADP [cytosol_0] + Phosphate [cytosol_0] + 4 H+ [extracellular_0] <-> H2O [cytosol_0] + ATP [cytosol_0] + 3 H+ [cytosol_0]
   Genes: unknown gene and (fig|590409.4.peg.4191) and unknown gene and (fig|590409.4.peg.4192) and unknown gene and (fig|590409.4.peg.4190) and (fig|590409.4.peg.4186) and (fig|590409.4.peg.4193) and (fig|590409.4.peg.4194)

adenosylcobalamin biosynthesis II (aerobic)
1. S-adenosyl-L-methionine:uroporphyrinogen-III C-methyltransferase (rxn05005_c0), EC 2.1.1.107
   S-Adenosyl-L-methionine + UroporphyrinogenIII <-> S-Adenosyl-homocysteine + H+ + Precorrin 1  (cytosol_0)
   Genes: (fig|590409.4.peg.3336) or (fig|590409.4.peg.2709)
2. S-adenosyl-L-methionine:precorrin-1 C-methyltransferase (rxn05006_c0), EC 2.1.1.107
   S-Adenosyl-L-methionine + Precorrin 1 <-> S-Adenosyl-homocysteine + Precorrin 2  (cytosol_0)
   Genes: (fig|590409.4.peg.3336) or (fig|590409.4.peg.2709)

Caprolactam degradation
1. Cyclohexylamine:oxygen oxidoreductase (deaminating) (rxn01600_c0), EC 1.4.3.12
   H2O + O2 + Cyclohexanamine <-> NH3 + H2O2 + Cyclohexanone  (cytosol_0)
   Genes: fig|590409.4.peg.3125

superpathway of methylglyoxal degradation
1. D-lactate dehydrogenase (rxn08783_c0), EC 1.1.-.-, 1.1.2.4, 1.1.5.-
   D-Lactate + Ubiquinone-8 -> Pyruvate + Ubiquinol-8  (cytosol_0)
   Genes: fig|590409.4.peg.1750

aerobic respiration I (cytochrome c)
1. dihydronicotinamide adenine dinucleotide coenzyme Q reductase (rxn08975_c0), EC 1.6.5.2, 1.6.5.3, 1.6.5.9
   NADH + H+ + Ubiquinone-8 -> NAD + Ubiquinol-8  (cytosol_0)
   Genes: fig|590409.4.peg.1607
2. fumarate reductase complex ie FRD involved in anaerobic respiration repressed in aerobic respiration (rxn09272_c0), EC 1.3.5.1, 1.3.99.1
   Succinate + Ubiquinone-8 <-> Fumarate + Ubiquinol-8  (cytosol_0)
   Genes: ((fig|590409.4.peg.3709) or (fig|590409.4.peg.1213)) or ((fig|590409.4.peg.1211) and unknown gene and (fig|590409.4.peg.3712) and (fig|590409.4.peg.3711) and (fig|590409.4.peg.1212) and ((fig|590409.4.peg.587) or (fig|590409.4.peg.858) or (fig|590409.4.peg.857))) or (((fig|590409.4.peg.3709) or (fig|590409.4.peg.1213)) and ((fig|590409.4.peg.3710) or (fig|590409.4.peg.1214)))

Diterpenoid biosynthesis
1. Benzoyl-CoA:taxan-2alpha-ol O-benzoyltransferase (rxn04183_c0), EC 2.3.1.166
   Benzoyl-CoA + 10-Deacetyl-2-debenzoylbaccatin III <-> CoA + 10-Deacetylbaccatin III  (cytosol_0)
   Genes: fig|590409.4.peg.387

lactose degradation II
1. 3-Ketolactose galactohydrolase (rxn03273_c0), EC 3.2.1.23
   H2O + 3-Ketolactose <-> beta-D-Glucose + 3-Keto-beta-D-galactose  (cytosol_0)
   Genes: (fig|590409.4.peg.2652) or (fig|590409.4.peg.2937)

Toluene degradation
1. (3S)-3-Hydroxyacyl-CoA:NAD+ oxidoreductase (rxn03860_c0), EC 1.1.1.35
   NAD + (Hydroxymethylphenyl)succinyl-CoA <-> NADH + H+ + Benzoylsuccinyl-CoA  (cytosol_0)
   Genes: (fig|590409.4.peg.203) or (fig|590409.4.peg.2814)

Carotenoid biosynthesis
1. violaxanthin-neoxanthin isomerase (epoxide-opening) (rxn04757_c0), EC 5.3.99.9
   Violaxanthin <-> Neoxanthin  (cytosol_0)
   Genes: (fig|590409.4.peg.3639) or (fig|590409.4.peg.1234)
2. violaxanthin neoxanthin isomerase epoxide opening (rxn04760_c0), EC 5.3.99.9
   9'-cis-Neoxanthin <-> 9-cis-Violaxanthin  (cytosol_0)
   Genes: (fig|590409.4.peg.1234) or (fig|590409.4.peg.3639)

ophiobolin F biosynthesis
1. geranylgeranyl diphosphate isopentenyl diphosphate transtransferase (rxn05287_c0), EC 2.5.1.81
   Isopentenyldiphosphate + Geranylgeranyl diphosphate -> PPi + H+ + pendp  (cytosol_0)
   Genes: fig|590409.4.peg.601

Synthesis and degradation of ketone bodies
1. 3 Hydroxybutanoate NAD oxidoreductase (rxn00992_c0), EC 1.1.1.30
   NAD + (R)-3-Hydroxybutanoate <-> NADH + H+ + Acetoacetate  (cytosol_0)
   Genes: fig|590409.4.peg.4049

Metabolism of xenobiotics by cytochrome P450
1. Trichloroethanol:NAD+ oxidoreductase (rxn04908_c0), EC 1.1.1.1
   NADH + H+ + Chloral hydrate <-> H2O + NAD + Trichloroethanol  (cytosol_0)
   Genes: (fig|590409.4.peg.3450) or (fig|590409.4.peg.2696) or (fig|590409.4.peg.3526) or (fig|590409.4.peg.2873) or (fig|590409.4.peg.2665) or (fig|590409.4.peg.1837) or (fig|590409.4.peg.2159)

Chlorocyclohexane and chlorobenzene degradation
1. 3-chlorocatechol:oxygen 1,2-oxidoreductase (decyclizing) (rxn07618_c0), EC 1.13.11.39
   O2 + 3-Chlorocatechol <-> H+ + 3-Chloro-2-hydroxymuconic semialdehyde  (cytosol_0)
   Genes: fig|590409.4.peg.3522

Glycosphingolipid biosynthesis - ganglio series
1. CMP N acetylneuraminate alpha N acetylneuraminyl 2 3 beta D galactoside alpha 2 8 N acetylneuraminyltransferase (rxn06735_c0), EC 2.4.99.8
   CMP-N-acetylneuraminate + GM3 <-> CMP + H+ + GD3  (cytosol_0)
   Genes: fig|590409.4.peg.1038
2. D Galactosyl N acetyl D galactosaminyl N acetylneuraminyl D galactosyl D glucosylceramide galactohydrolase (rxn11612_c0), EC 3.2.1.23
   H2O + GM1 <-> Galactose + GM2  (cytosol_0)
   Genes: (fig|590409.4.peg.2652) or (fig|590409.4.peg.2937)

L-methionine salvage from L-homocysteine
1. S methylmethionine homocysteine transmethylase (rxn08703_c0), EC 2.1.1.10
   Homocysteine + S-Methyl-L-methionine <-> 2 L-Methionine + H+  (cytosol_0)
   Genes: fig|590409.4.peg.369

Zeatin biosynthesis
1. 2-Isopentenyl-diphosphate:ATP delta2-isopentenyltransferase (rxn07841_c0), EC 2.5.1.-, 2.5.1.112
   ATP + DMAPP <-> PPi + H+ + Isopentenyl-ATP  (cytosol_0)
   Genes: fig|590409.4.peg.611
2. 2-Isopentenyl-diphosphate:ADP delta2-isopentenyltransferase (rxn07842_c0), EC 2.5.1.-, 2.5.1.112
   ADP + DMAPP <-> PPi + H+ + Isopentenyl-ADP  (cytosol_0)
   Genes: fig|590409.4.peg.611

long-chain fatty acid activation
1. acyl coenzyme A ligase (rxn09449_c0), EC 6.2.1.3
   ATP + CoA + ocdca -> PPi + AMP + H+ + strcoa  (cytosol_0)
   Genes: (fig|590409.4.peg.1995) or (fig|590409.4.peg.2504) or (fig|590409.4.peg.1381) or (fig|590409.4.peg.110) or (fig|590409.4.peg.3577) or (fig|590409.4.peg.1380) or (fig|590409.4.peg.1382)
2. acyl coenzyme A ligase (rxn05736_c0), EC 6.2.1.3
   ATP + CoA + Myristic acid -> PPi + AMP + H+ + Myristoyl-CoA  (cytosol_0)
   Genes: (fig|590409.4.peg.1380) or (fig|590409.4.peg.1382) or (fig|590409.4.peg.3577) or (fig|590409.4.peg.1381) or (fig|590409.4.peg.110) or (fig|590409.4.peg.1995) or (fig|590409.4.peg.2504)

L-lysine biosynthesis V
1. rxn04658 (rxn04658_c0), EC 1.2.1.-
   NADPH + H+ + N2-Acetyl-L-aminoadipyl-delta-phosphate -> NADP + Phosphate + N2-Acetyl-L-aminoadipate semialdehyde  (cytosol_0)
   Genes: fig|590409.4.peg.3885

Sesquiterpenoid and triterpenoid biosynthesis
1. 2E 6E farnesyl diphosphate lyase 3E 6E alpha farnesene forming (rxn14294_c0), EC 4.2.3.46
   Farnesyldiphosphate <-> PPi + H+ + alpha-Farnesene  (cytosol_0)
   Genes: fig|590409.4.peg.2810

cinnamate esters biosynthesis
1. UDPglucose:trans-cinnamate beta-D-glucosyltransferase (rxn01614_c0), EC 2.4.1.177
   UDP-glucose + H+ + (E)-Cinnamate <-> UDP + trans-Cinnamoyl beta-D-glucoside  (cytosol_0)
   Genes: fig|590409.4.peg.3930

superpathway of cytosolic glycolysis (plants), pyruvate dehydrogenase and TCA cycle
1. 2 Oxoglutarate dehydrogenase complex (rxn08094_c0), EC 1.2.1.M9, 1.2.4.2, 1.8.1.4
   NAD + CoA + 2-Oxoglutarate <-> NADH + CO2 + Succinyl-CoA  (cytosol_0)
   Genes: (fig|590409.4.peg.1215) or (fig|590409.4.peg.1216)

Drug metabolism - other enzymes
1. 5 fluorouridine monophosphate diphosphate phospho alpha D ribosyl transferase (rxn11759_c0), EC 2.4.2.10
   PRPP + 5-FU <-> PPi + 5-Fluorouridine monophosphate  (cytosol_0)
   Genes: fig|590409.4.peg.2780
2. 5'-deoxy-5-fluorocytidine aminohydrolase (rxn11749_c0), EC 3.5.4.5
   H2O + H+ + 5'-Deoxy-5-fluorocytidine <-> NH3 + Doxifluridine  (cytosol_0)
   Genes: fig|590409.4.peg.2973

arsenic detoxification (mammals)
1. arsenite transporter via uniport (rxn05507_c0)
   Arsenite [cytosol_0] <-> Arsenite [extracellular_0]
   Genes: fig|590409.4.peg.2426

Aminobenzoate degradation
1. 4-Nitrophenyl phosphate phosphohydrolase (rxn02166_c0), EC 3.1.3.1, 3.1.3.2, 3.1.3.41
   H2O + 4-Nitrophenyl phosphate -> Phosphate + PNP  (cytosol_0)
   Genes: fig|590409.4.peg.3995
2. 4 hydroxybenzoate carboxy lyase phenol forming (rxn00921_c0), EC 4.1.1.61
   H+ + 4-Hydroxybenzoate <-> CO2 + Phenol  (cytosol_0)
   Genes: fig|590409.4.peg.3705

sedoheptulose bisphosphate bypass
1. ATP:Sedoheptulose 7-phosphate 1-phosphotransferase (rxn01343_c0), EC 2.7.1.11
   ATP + Sedoheptulose7-phosphate <-> ADP + H+ + Sedoheptulose 1,7-bisphosphate  (cytosol_0)
   Genes: fig|590409.4.peg.4018

pyruvate fermentation to ethanol II
1. pyruvate carboxy lyase acetaldehyde forming (rxn00168_c0), EC 4.1.1.1
   Pyruvate + H+ <-> CO2 + Acetaldehyde  (cytosol_0)
   Genes: (fig|590409.4.peg.3024) or (fig|590409.4.peg.3024)

C5-Branched dibasic acid metabolism
1. 3S citramalyl CoA hydro lyase itaconyl CoA forming (rxn01805_c0), EC 4.2.1.56
   L-Citramalyl-CoA <-> H2O + Itaconyl-CoA  (cytosol_0)
   Genes: fig|590409.4.peg.3835

L-cysteine degradation III
1. 3-mercaptopyruvate:cyanide sulfurtransferase (rxn02230_c0), EC 2.8.1.2
   HCN + Mercaptopyruvate <-> Pyruvate + H+ + Thiocyanate  (cytosol_0)
   Genes: fig|590409.4.peg.2501

superpathway of purine nucleotides de novo biosynthesis II
1. glycinamide ribonucleotide transformylase (rxn04783_c0), EC 2.1.2.-
   ATP + Formate + GAR -> ADP + Phosphate + H+ + N-Formyl-GAR  (cytosol_0)
   Genes: fig|590409.4.peg.2199

pentose phosphate pathway (oxidative branch) I
1. D glucose 6 phosphate NADP 1 oxidoreductase (rxn00604_c0), EC 1.1.1.363, 1.1.1.49
   NADP + D-glucose-6-phosphate <-> NADPH + H+ + 6-phospho-D-glucono-1-5-lactone  (cytosol_0)
   Genes: fig|590409.4.peg.2201

Monoterpenoid biosynthesis
1. geranyl-diphosphate diphosphate-lyase [(3R)-linalool-forming] (rxn07448_c0), EC 4.2.3.26
   H2O + Geranyldiphosphate <-> PPi + H+ + Linalool  (cytosol_0)
   Genes: fig|590409.4.peg.3003

2'-deoxymugineic acid phytosiderophore biosynthesis
1. S adenosyl L methionine S adenosyl L methionine 3 amino 3 carboxypropyltransferase (rxn00055_c0), EC 2.5.1.43
   3 S-Adenosyl-L-methionine <-> 4 H+ + 3 5-Methylthioadenosine + Nicotianamine  (cytosol_0)
   Genes: fig|590409.4.peg.841

L-leucine degradation I
1. 4 methyl 2 oxopentanoate NAD oxidoreductase CoA mehtylpropanoylating (rxn01207_c0), EC 1.2.1.25
   NAD + CoA + 4MOP -> NADH + CO2 + Isovaleryl-CoA  (cytosol_0)
   Genes: unknown gene